Lipopolysaccharide Biosynthesis / Recycling in Bacteroides thetaiotaomicron VPI-5482
Subsystem of KBase model GCF_000011065.1, a genome-scale metabolic model of Bacteroides thetaiotaomicron VPI-5482. It holds 10 reactions.
The model file names no subsystems; reactions are grouped by the subsystem or pathway that their identifiers have in BiGG, VMH, KEGG or MetaCyc, so a group may be only a fragment of its pathway.

- ATP + heptosyl-heptosyl-kdo2-lipidA → ADP + 4 H+ + phospho-heptosyl-heptosyl-kdo2-lipidA in the cytosol. LPS heptose kinase I (LPS core synthesis), no gene assigned.
- ADP-L-glycero-D-manno-heptose + phospho-heptosyl-heptosyl-kdo2-lipidA → ADP + heptosyl-phospho-heptosyl-heptosyl-kdo2-lipidA in the cytosol. heptosyltransferase III (LPS core synthesis), no gene assigned.
- ATP + heptosyl-phospho-heptosyl-heptosyl-kdo2-lipidA → ADP + H+ + phospho-heptosyl-phospho-heptosyl-heptosyl-kdo2-lipidA in the cytosol. LPS heptose kinase II (LPS core synthesis), no gene assigned.
- CMP-KDO + phospho-heptosyl-phospho-heptosyl-heptosyl-kdo2-lipidA → CMP + H+ + kdo-phospho-heptosyl-phospho-heptosyl-heptosyl-kdo2-lipidA in the cytosol. 3-deoxy-D-manno-octulosonic acid transferase III (LPS core biosynthesis), no gene assigned.
- 4 H+ + dTDP-rhamnose + kdo-phospho-heptosyl-phospho-heptosyl-heptosyl-kdo2-lipidA → dTDP + inner core oligosaccharide lipid A in the cytosol. rhamnosyltransferase I (LPS core biosynthesis), no gene assigned.
- UDP-glucose + inner core oligosaccharide lipid A → UDP + 4 H+ + glucosyl-inner core oligosaccharide lipid A in the cytosol. glucosyltransferase I (LPS core synthesis), no gene assigned.
- UDP-glucose + glucosyl-inner core oligosaccharide lipid A → UDP + galactosyl-glucosyl-inner core oligosaccharide lipid A in the cytosol. galactosyltransferase I (LPS core synthesis), no gene assigned.
- UDP-glucose + galactosyl-glucosyl-inner core oligosaccharide lipid A → UDP + glucosyl-galactosyl-glucosyl-inner core oligosaccharide lipid A in the cytosol. glucosyltransferase II (LPS core synthesis), no gene assigned.
- UDP-glucose + glucosyl-galactosyl-glucosyl-inner core oligosaccharide lipid A → UDP + glucosyl-glucosyl-galactosyl-glucosyl-inner core oligosaccharide lipid A in the cytosol. glucosyltransferase III (LPS core synthesis), no gene assigned.
- ADP-L-glycero-D-manno-heptose + glucosyl-glucosyl-galactosyl-glucosyl-inner core oligosaccharide lipid A → ADP + core oligosaccharide lipid A in the cytosol. heptosyltransferase IV (LPS core synthesis), no gene assigned.